1-Acyl-sn-glycero-3-phosphoethanolamine (N-C14:0) metabolism (SMP0694024)

Organism: Brevundimonas diminuta 470-4
Category: Metabolite Pathway / Metabolic
Propagated by homology from SMP0653278

Summary
The metabolism of 1-Acyl-sn-glycero-3-phosphoethanolamine compounds represents a tightly coordinated sequence of biosynthetic and degradative processes that connect lipid metabolism with central carbon pathways such as glycolysis. The pathway typically begins with the formation of glycerol 3-phosphate, generated through the NADPH-dependent reduction of dihydroxyacetone phosphate (DHAP) by glycerol-3-phosphate dehydrogenase, linking the lipid pathway to glycolytic intermediates. This glycerol 3-phosphate then serves as a foundational scaffold for phospholipid biosynthesis. In the first acylation step, glycerol-3-phosphate acyltransferase transfers an acyl group from a corresponding acyl-CoA (such as lauroyl-, myristoyl-, or palmitoyl-CoA) to the sn-1 position, producing a lysophosphatidic acid (LysoPA) species. A second acyl chain, typically unsaturated, is added at the sn-2 position by 1-acylglycerol-3-phosphate O-acyltransferase, forming a fully acylated phosphatidic acid (PA). This PA is then activated by CDP-diglyceride synthetase using cytidine triphosphate (CTP) to yield CDP-diacylglycerol (CDP-DG), a key intermediate in the biosynthesis of phospholipids. Through the action of phosphatidylserine synthase, L-serine is incorporated to form phosphatidylserine (PS), which is subsequently decarboxylated by phosphatidylserine decarboxylase to produce phosphatidylethanolamine (PE). This PE can then undergo N-acylation of its ethanolamine headgroup, catalyzed by phospholipase A1, which transfers an additional acyl group (often saturated) from an acyl-CoA to form 1-Acyl-sn-glycero-3-phosphoethanolamine (N-acyl-PE). At this point, the N-acyl-PE molecule may function as a membrane-associated signaling or structural lipid. However, it can also be routed back into central metabolism. Glycerophosphoryl diester phosphodiesterase hydrolyzes the compound to yield 1-acyl-sn-glycerol 3-phosphate, ethanolamine, and a proton. The liberated ethanolamine is further catabolized by ethanolamine ammonia-lyase, which converts it into acetaldehyde and ammonia. Acetaldehyde is then oxidized by acetaldehyde dehydrogenase in the presence of NAD⁺ and Coenzyme A to form acetyl-CoA, a core metabolic intermediate that feeds directly into the TCA cycle or glycolysis via the acetyl-CoA.